A KEGG organism pathway
Organism: Marivivens sp. LCG002 (Prokaryotes > Bacteria > Alphaproteobacteria > Marivivens)
Projected from a reference pathway through KEGG orthologs, so not all of it need apply to this organism.

[Reaction sequence 1 (genes listed for only part of it)]
Step 1: Malonyl-[acyl-carrier protein] => Malonyl-[acp] methyl ester. Reaction R09543. No gene is listed for this step.
Step 2: Malonyl-[acp] methyl ester => 3-Ketoglutaryl-[acp] methyl ester. Malonyl-[acp] methyl ester + Malonyl-[acyl-carrier protein] <=> 3-Ketoglutaryl-[acp] methyl ester + CO2 + Acyl-carrier protein (R10115, EC 2.3.1.179, 2.3.1.41). Catalysed by 3-oxoacyl-[acyl-carrier-protein] synthase I: fabB (QQG91_01625); 3-oxoacyl-[acyl-carrier-protein] synthase II: fabF (QQG91_07570).
Step 3: 3-Ketoglutaryl-[acp] methyl ester => 3-Hydroxyglutaryl-[acp] methyl ester. 3-Ketoglutaryl-[acp] methyl ester + NADPH + H+ <=> 3-Hydroxyglutaryl-[acp] methyl ester + NADP+ (R10116, EC 1.1.1.100). Catalysed by 3-oxoacyl-[acyl-carrier protein] reductase: QQG91_04570, fabG (QQG91_07585).
Step 4: 3-Hydroxyglutaryl-[acp] methyl ester => Enoylglutaryl-[acp] methyl ester. 3-Hydroxyglutaryl-[acp] methyl ester <=> Enoylglutaryl-[acp] methyl ester + H2O (R10117, EC 4.2.1.59). Catalysed by 3-hydroxyacyl-[acyl-carrier-protein] dehydratase: fabZ (QQG91_06870).
Step 5: Enoylglutaryl-[acp] methyl ester => Glutaryl-[acp] methyl ester. Enoylglutaryl-[acp] methyl ester + NADPH + H+ <=> Glutaryl-[acp] methyl ester + NADP+ (R10118, EC 1.3.1.10). Catalysed by enoyl-[acyl-carrier protein] reductase I: QQG91_01620, fabI (QQG91_05190).
Step 6: Glutaryl-[acp] methyl ester => 3-Ketopimeloyl-[acp] methyl ester. Glutaryl-[acp] methyl ester + Malonyl-[acyl-carrier protein] <=> 3-Ketopimeloyl-[acp] methyl ester + CO2 + Acyl-carrier protein (R10119, EC 2.3.1.179, 2.3.1.41). Catalysed by 3-oxoacyl-[acyl-carrier-protein] synthase I: fabB; 3-oxoacyl-[acyl-carrier-protein] synthase II: fabF.
Step 7: 3-Ketopimeloyl-[acp] methyl ester => 3-Hydroxypimeloyl-[acp] methyl ester. 3-Ketopimeloyl-[acp] methyl ester + NADPH + H+ <=> 3-Hydroxypimeloyl-[acp] methyl ester + NADP+ (R10120, EC 1.1.1.100). Catalysed by 3-oxoacyl-[acyl-carrier protein] reductase: QQG91_04570, fabG.
Step 8: 3-Hydroxypimeloyl-[acp] methyl ester => Enoylpimeloyl-[acp] methyl ester. 3-Hydroxypimeloyl-[acp] methyl ester <=> Enoylpimeloyl-[acp] methyl ester + H2O (R10121, EC 4.2.1.59). Catalysed by 3-hydroxyacyl-[acyl-carrier-protein] dehydratase: fabZ.
Step 9: Enoylpimeloyl-[acp] methyl ester => Pimeloyl-[acyl-carrier protein] methyl ester. Enoylpimeloyl-[acp] methyl ester + NADPH + H+ <=> Pimeloyl-[acyl-carrier protein] methyl ester + NADP+ (R10122, EC 1.3.1.10). Catalysed by enoyl-[acyl-carrier protein] reductase I: QQG91_01620, fabI.
Step 10: Pimeloyl-[acyl-carrier protein] methyl ester => Pimeloyl-[acyl-carrier protein]. Reaction R09725. No gene is listed for this step.

[Further reactions]
* Biotin => Biotinyl-5'-AMP. ATP + Biotin <=> Diphosphate + Biotinyl-5'-AMP (R01074, EC 6.3.4.15). Catalysed by BirA family transcriptional regulator, biotin operon repressor / biotin---[acetyl-CoA-carboxylase] ligase: QQG91_04530.
* Biotinyl-5'-AMP => Holo-[carboxylase]. Biotinyl-5'-AMP + Apo-[carboxylase] <=> AMP + Holo-[carboxylase] (R05145, EC 6.3.4.15). Catalysed by BirA family transcriptional regulator, biotin operon repressor / biotin---[acetyl-CoA-carboxylase] ligase: QQG91_04530.

The pathway described above: Biotin metabolism - Marivivens sp. LCG002
KEGG pathway malc00780
Class: Metabolism > Metabolism of cofactors and vitamins
